# Metabolic pathways - Chryseobacterium daecheongense (part 1 of 6)
KEGG pathway cdae01100
Organism: Chryseobacterium daecheongense (Prokaryotes > Bacteria > Bacteroidota > Chryseobacterium)
Projected from a reference pathway through KEGG orthologs, so not all of it need apply to this organism.
Class: Pathway map

Fatty acid biosynthesis, elongation (module M00083, complete in this genome):
1) Acetyl-[acyl-carrier protein] + Malonyl-[acyl-carrier protein] <=> Acetoacetyl-[acp]. Acetyl-[acyl-carrier protein] + Malonyl-[acyl-carrier protein] <=> Acetoacetyl-[acp] + CO2 + Acyl-carrier protein (R04355, EC 2.3.1.179, 2.3.1.41). Catalysed by 3-oxoacyl-[acyl-carrier-protein] synthase I: MUU74_06475; 3-oxoacyl-[acyl-carrier-protein] synthase II: fabF (MUU74_04100), MUU74_06540, fabF (MUU74_07470).
2) Acetoacetyl-[acp] <=> (3R)-3-Hydroxybutanoyl-[acyl-carrier protein]. (3R)-3-Hydroxybutanoyl-[acyl-carrier protein] + NADP+ <=> Acetoacetyl-[acp] + NADPH + H+ (R04533, EC 1.1.1.100). Catalysed by 3-oxoacyl-[acyl-carrier protein] reductase: fabG (MUU74_05080), fabG (MUU74_06470).
3) (3R)-3-Hydroxybutanoyl-[acyl-carrier protein] <=> But-2-enoyl-[acyl-carrier protein]. (3R)-3-Hydroxybutanoyl-[acyl-carrier protein] <=> But-2-enoyl-[acyl-carrier protein] + H2O (R04428, EC 4.2.1.59). Catalysed by 3-hydroxyacyl-[acyl-carrier-protein] dehydratase: MUU74_06515; UDP-3-O-[3-hydroxymyristoyl] N-acetylglucosamine deacetylase / 3-hydroxyacyl-[acyl-carrier-protein] dehydratase: MUU74_09540.
4) But-2-enoyl-[acyl-carrier protein] <=> Butyryl-[acp]. Butyryl-[acp] + NAD+ <=> But-2-enoyl-[acyl-carrier protein] + NADH + H+ (R04429, EC 1.3.1.9). Catalysed by enoyl-[acyl-carrier protein] reductase I: MUU74_14565; enoyl-[acyl-carrier protein] reductase II: MUU74_17830. Alternatively: Butyryl-[acp] + NADP+ <=> But-2-enoyl-[acyl-carrier protein] + NADPH + H+ (R04430, EC 1.3.1.10). Catalysed by enoyl-[acyl-carrier protein] reductase I: MUU74_14565.
5) Butyryl-[acp] + Malonyl-[acyl-carrier protein] <=> 3-Oxohexanoyl-[acp]. Butyryl-[acp] + Malonyl-[acyl-carrier protein] <=> 3-Oxohexanoyl-[acp] + CO2 + Acyl-carrier protein (R04952, EC 2.3.1.179, 2.3.1.41). Catalysed by 3-oxoacyl-[acyl-carrier-protein] synthase I: MUU74_06475; 3-oxoacyl-[acyl-carrier-protein] synthase II: fabF, MUU74_06540.
6) 3-Oxohexanoyl-[acp] <=> (3R)-3-Hydroxyhexanoyl-[acyl-carrier protein]. (3R)-3-Hydroxyhexanoyl-[acyl-carrier protein] + NADP+ <=> 3-Oxohexanoyl-[acp] + NADPH + H+ (R04953, EC 1.1.1.100). Catalysed by 3-oxoacyl-[acyl-carrier protein] reductase: fabG.
7) (3R)-3-Hydroxyhexanoyl-[acyl-carrier protein] <=> trans-Hex-2-enoyl-[acp]. (3R)-3-Hydroxyhexanoyl-[acyl-carrier protein] <=> trans-Hex-2-enoyl-[acp] + H2O (R04954, EC 4.2.1.59). Catalysed by 3-hydroxyacyl-[acyl-carrier-protein] dehydratase: MUU74_06515; UDP-3-O-[3-hydroxymyristoyl] N-acetylglucosamine deacetylase / 3-hydroxyacyl-[acyl-carrier-protein] dehydratase: MUU74_09540.
8) trans-Hex-2-enoyl-[acp] <=> Hexanoyl-[acp]. Hexanoyl-[acp] + NAD+ <=> trans-Hex-2-enoyl-[acp] + NADH + H+ (R04955, EC 1.3.1.9). Catalysed by enoyl-[acyl-carrier protein] reductase I: MUU74_14565; enoyl-[acyl-carrier protein] reductase II: MUU74_17830. Alternatively: Hexanoyl-[acp] + NADP+ <=> trans-Hex-2-enoyl-[acp] + NADPH + H+ (R04956, EC 1.3.1.10). Catalysed by enoyl-[acyl-carrier protein] reductase I: MUU74_14565.
9) Hexanoyl-[acp] + Malonyl-[acyl-carrier protein] <=> 3-Oxooctanoyl-[acp]. Hexanoyl-[acp] + Malonyl-[acyl-carrier protein] <=> 3-Oxooctanoyl-[acp] + CO2 + Acyl-carrier protein (R04957, EC 2.3.1.179, 2.3.1.41). Catalysed by 3-oxoacyl-[acyl-carrier-protein] synthase I: MUU74_06475; 3-oxoacyl-[acyl-carrier-protein] synthase II: fabF, MUU74_06540.
10) 3-Oxooctanoyl-[acp] <=> (3R)-3-Hydroxyoctanoyl-[acyl-carrier protein]. (3R)-3-Hydroxyoctanoyl-[acyl-carrier protein] + NADP+ <=> 3-Oxooctanoyl-[acp] + NADPH + H+ (R04536, EC 1.1.1.100). Catalysed by 3-oxoacyl-[acyl-carrier protein] reductase: fabG.
11) (3R)-3-Hydroxyoctanoyl-[acyl-carrier protein] <=> trans-Oct-2-enoyl-[acp]. (3R)-3-Hydroxyoctanoyl-[acyl-carrier protein] <=> trans-Oct-2-enoyl-[acp] + H2O (R04537, EC 4.2.1.59). Catalysed by 3-hydroxyacyl-[acyl-carrier-protein] dehydratase: MUU74_06515; UDP-3-O-[3-hydroxymyristoyl] N-acetylglucosamine deacetylase / 3-hydroxyacyl-[acyl-carrier-protein] dehydratase: MUU74_09540.
12) trans-Oct-2-enoyl-[acp] <=> Octanoyl-[acp]. Octanoyl-[acp] + NAD+ <=> trans-Oct-2-enoyl-[acp] + NADH + H+ (R04958, EC 1.3.1.9). Catalysed by enoyl-[acyl-carrier protein] reductase I: MUU74_14565; enoyl-[acyl-carrier protein] reductase II: MUU74_17830. Alternatively: Octanoyl-[acp] + NADP+ <=> trans-Oct-2-enoyl-[acp] + NADPH + H+ (R04959, EC 1.3.1.10). Catalysed by enoyl-[acyl-carrier protein] reductase I: MUU74_14565.
13) Octanoyl-[acp] + Malonyl-[acyl-carrier protein] <=> 3-Oxodecanoyl-[acp]. Octanoyl-[acp] + Malonyl-[acyl-carrier protein] <=> 3-Oxodecanoyl-[acp] + CO2 + Acyl-carrier protein (R04960, EC 2.3.1.179, 2.3.1.41). Catalysed by 3-oxoacyl-[acyl-carrier-protein] synthase I: MUU74_06475; 3-oxoacyl-[acyl-carrier-protein] synthase II: fabF, MUU74_06540.
14) 3-Oxodecanoyl-[acp] <=> (3R)-3-Hydroxydecanoyl-[acyl-carrier protein]. (3R)-3-Hydroxydecanoyl-[acyl-carrier protein] + NADP+ <=> 3-Oxodecanoyl-[acp] + NADPH (R04534, EC 1.1.1.100). Catalysed by 3-oxoacyl-[acyl-carrier protein] reductase: fabG.
15) (3R)-3-Hydroxydecanoyl-[acyl-carrier protein] <=> trans-Dec-2-enoyl-[acp]. (3R)-3-Hydroxydecanoyl-[acyl-carrier protein] <=> trans-Dec-2-enoyl-[acp] + H2O (R04535, EC 4.2.1.59). Catalysed by 3-hydroxyacyl-[acyl-carrier-protein] dehydratase: MUU74_06515; UDP-3-O-[3-hydroxymyristoyl] N-acetylglucosamine deacetylase / 3-hydroxyacyl-[acyl-carrier-protein] dehydratase: MUU74_09540.
16) trans-Dec-2-enoyl-[acp] <=> Decanoyl-[acp]. Decanoyl-[acp] + NAD+ <=> trans-Dec-2-enoyl-[acp] + NADH + H+ (R04961, EC 1.3.1.9). Catalysed by enoyl-[acyl-carrier protein] reductase I: MUU74_14565; enoyl-[acyl-carrier protein] reductase II: MUU74_17830. Alternatively: Decanoyl-[acp] + NADP+ <=> trans-Dec-2-enoyl-[acp] + NADPH + H+ (R04962, EC 1.3.1.10). Catalysed by enoyl-[acyl-carrier protein] reductase I: MUU74_14565.
17) Decanoyl-[acp] + Malonyl-[acyl-carrier protein] <=> 3-Oxododecanoyl-[acp]. Decanoyl-[acp] + Malonyl-[acyl-carrier protein] <=> 3-Oxododecanoyl-[acp] + CO2 + Acyl-carrier protein (R04963, EC 2.3.1.179, 2.3.1.41). Catalysed by 3-oxoacyl-[acyl-carrier-protein] synthase I: MUU74_06475; 3-oxoacyl-[acyl-carrier-protein] synthase II: fabF, MUU74_06540.
18) 3-Oxododecanoyl-[acp] <=> (3R)-3-Hydroxydodecanoyl-[acyl-carrier protein]. (3R)-3-Hydroxydodecanoyl-[acyl-carrier protein] + NADP+ <=> 3-Oxododecanoyl-[acp] + NADPH + H+ (R04964, EC 1.1.1.100). Catalysed by 3-oxoacyl-[acyl-carrier protein] reductase: fabG.
19) (3R)-3-Hydroxydodecanoyl-[acyl-carrier protein] <=> trans-Dodec-2-enoyl-[acp]. (3R)-3-Hydroxydodecanoyl-[acyl-carrier protein] <=> trans-Dodec-2-enoyl-[acp] + H2O (R04965, EC 4.2.1.59). Catalysed by 3-hydroxyacyl-[acyl-carrier-protein] dehydratase: MUU74_06515; UDP-3-O-[3-hydroxymyristoyl] N-acetylglucosamine deacetylase / 3-hydroxyacyl-[acyl-carrier-protein] dehydratase: MUU74_09540.
20) trans-Dodec-2-enoyl-[acp] <=> Dodecanoyl-[acyl-carrier protein]. Dodecanoyl-[acyl-carrier protein] + NAD+ <=> trans-Dodec-2-enoyl-[acp] + NADH + H+ (R04724, EC 1.3.1.9). Catalysed by enoyl-[acyl-carrier protein] reductase I: MUU74_14565; enoyl-[acyl-carrier protein] reductase II: MUU74_17830. Alternatively: Dodecanoyl-[acyl-carrier protein] + NADP+ <=> trans-Dodec-2-enoyl-[acp] + NADPH + H+ (R04725, EC 1.3.1.10). Catalysed by enoyl-[acyl-carrier protein] reductase I: MUU74_14565.
21) Dodecanoyl-[acyl-carrier protein] + Malonyl-[acyl-carrier protein] <=> 3-Oxotetradecanoyl-[acp]. Dodecanoyl-[acyl-carrier protein] + Malonyl-[acyl-carrier protein] <=> 3-Oxotetradecanoyl-[acp] + CO2 + Acyl-carrier protein (R04726, EC 2.3.1.179, 2.3.1.41). Catalysed by 3-oxoacyl-[acyl-carrier-protein] synthase I: MUU74_06475; 3-oxoacyl-[acyl-carrier-protein] synthase II: fabF, MUU74_06540.
22) 3-Oxotetradecanoyl-[acp] <=> (3R)-3-Hydroxytetradecanoyl-[acyl-carrier protein]. (3R)-3-Hydroxytetradecanoyl-[acyl-carrier protein] + NADP+ <=> 3-Oxotetradecanoyl-[acp] + NADPH + H+ (R04566, EC 1.1.1.100). Catalysed by 3-oxoacyl-[acyl-carrier protein] reductase: fabG.
23) (3R)-3-Hydroxytetradecanoyl-[acyl-carrier protein] <=> trans-Tetradec-2-enoyl-[acp]. (3R)-3-Hydroxytetradecanoyl-[acyl-carrier protein] <=> trans-Tetradec-2-enoyl-[acp] + H2O (R04568, EC 4.2.1.59). Catalysed by 3-hydroxyacyl-[acyl-carrier-protein] dehydratase: MUU74_06515; UDP-3-O-[3-hydroxymyristoyl] N-acetylglucosamine deacetylase / 3-hydroxyacyl-[acyl-carrier-protein] dehydratase: MUU74_09540.
24) trans-Tetradec-2-enoyl-[acp] <=> Tetradecanoyl-[acp]. Tetradecanoyl-[acp] + NAD+ <=> trans-Tetradec-2-enoyl-[acp] + NADH + H+ (R04966, EC 1.3.1.9). Catalysed by enoyl-[acyl-carrier protein] reductase I: MUU74_14565; enoyl-[acyl-carrier protein] reductase II: MUU74_17830. Alternatively: Tetradecanoyl-[acp] + NADP+ <=> trans-Tetradec-2-enoyl-[acp] + NADPH + H+ (R04967, EC 1.3.1.10). Catalysed by enoyl-[acyl-carrier protein] reductase I: MUU74_14565.
25) Tetradecanoyl-[acp] + Malonyl-[acyl-carrier protein] <=> 3-Oxohexadecanoyl-[acp]. Tetradecanoyl-[acp] + Malonyl-[acyl-carrier protein] <=> 3-Oxohexadecanoyl-[acp] + CO2 + Acyl-carrier protein (R04968, EC 2.3.1.179, 2.3.1.41). Catalysed by 3-oxoacyl-[acyl-carrier-protein] synthase I: MUU74_06475; 3-oxoacyl-[acyl-carrier-protein] synthase II: fabF, MUU74_06540.
26) 3-Oxohexadecanoyl-[acp] <=> (3R)-3-Hydroxypalmitoyl-[acyl-carrier protein]. (3R)-3-Hydroxypalmitoyl-[acyl-carrier protein] + NADP+ <=> 3-Oxohexadecanoyl-[acp] + NADPH + H+ (R04543, EC 1.1.1.100). Catalysed by 3-oxoacyl-[acyl-carrier protein] reductase: fabG.
27) (3R)-3-Hydroxypalmitoyl-[acyl-carrier protein] <=> trans-Hexadec-2-enoyl-[acp]. (3R)-3-Hydroxypalmitoyl-[acyl-carrier protein] <=> trans-Hexadec-2-enoyl-[acp] + H2O (R04544, EC 4.2.1.59). Catalysed by 3-hydroxyacyl-[acyl-carrier-protein] dehydratase: MUU74_06515; UDP-3-O-[3-hydroxymyristoyl] N-acetylglucosamine deacetylase / 3-hydroxyacyl-[acyl-carrier-protein] dehydratase: MUU74_09540.
28) trans-Hexadec-2-enoyl-[acp] <=> Hexadecanoyl-[acp]. Hexadecanoyl-[acp] + NAD+ <=> trans-Hexadec-2-enoyl-[acp] + NADH + H+ (R04969, EC 1.3.1.9). Catalysed by enoyl-[acyl-carrier protein] reductase I: MUU74_14565; enoyl-[acyl-carrier protein] reductase II: MUU74_17830. Alternatively: Hexadecanoyl-[acp] + NADP+ <=> trans-Hexadec-2-enoyl-[acp] + NADPH + H+ (R04970, EC 1.3.1.10). Catalysed by enoyl-[acyl-carrier protein] reductase I: MUU74_14565.

Citrate cycle (TCA cycle, Krebs cycle) (module M00009, complete in this genome):
1) Acetyl-CoA + Oxaloacetate <=> Citrate. Citrate + CoA <=> Acetyl-CoA + H2O + Oxaloacetate (R00351, EC 2.3.3.1). Catalysed by citrate synthase: MUU74_02955.
2) Citrate <=> Isocitrate. Citrate <=> cis-Aconitate + H2O (R01325, EC 4.2.1.3). Catalysed by aconitate hydratase 2 / 2-methylisocitrate dehydratase: MUU74_06320; aconitate hydratase A / 2-methylisocitrate dehydratase: MUU74_06315. Then: Isocitrate <=> cis-Aconitate + H2O (R01900, EC 4.2.1.3). Catalysed by aconitate hydratase 2 / 2-methylisocitrate dehydratase: MUU74_06320; aconitate hydratase A / 2-methylisocitrate dehydratase: MUU74_06315. Alternatively: Citrate <=> Isocitrate (R01324, EC 4.2.1.3). Catalysed by aconitate hydratase 2 / 2-methylisocitrate dehydratase: MUU74_06320; aconitate hydratase A / 2-methylisocitrate dehydratase: MUU74_06315.
3) Isocitrate <=> 2-Oxoglutarate. Isocitrate + NADP+ <=> Oxalosuccinate + NADPH + H+ (R01899, EC 1.1.1.42). Catalysed by isocitrate dehydrogenase: MUU74_11730. Then: Oxalosuccinate <=> 2-Oxoglutarate + CO2 (R00268, EC 1.1.1.42). Catalysed by isocitrate dehydrogenase: MUU74_11730. Alternatively: Isocitrate + NADP+ <=> 2-Oxoglutarate + CO2 + NADPH + H+ (R00267, EC 1.1.1.42). Catalysed by isocitrate dehydrogenase: MUU74_11730.
4) 2-Oxoglutarate + Enzyme N6-(lipoyl)lysine => [Dihydrolipoyllysine-residue succinyltransferase] S-succinyldihydrolipoyllysine. 2-Oxoglutarate + Thiamin diphosphate <=> 3-Carboxy-1-hydroxypropyl-ThPP + CO2 (R00621, EC 1.2.4.2). Catalysed by 2-oxoglutarate dehydrogenase E1 component: MUU74_12685. Then: 3-Carboxy-1-hydroxypropyl-ThPP + Enzyme N6-(lipoyl)lysine <=> [Dihydrolipoyllysine-residue succinyltransferase] S-succinyldihydrolipoyllysine + Thiamin diphosphate (R03316, EC 1.2.4.2). Catalysed by 2-oxoglutarate dehydrogenase E1 component: MUU74_12685. Alternatively: 2-Oxoglutarate + Enzyme N6-(lipoyl)lysine <=> [Dihydrolipoyllysine-residue succinyltransferase] S-succinyldihydrolipoyllysine + CO2 (R01700, EC 1.2.4.2). Catalysed by 2-oxoglutarate dehydrogenase E1 component: MUU74_12685.
5) [Dihydrolipoyllysine-residue succinyltransferase] S-succinyldihydrolipoyllysine => Succinyl-CoA + Enzyme N6-(dihydrolipoyl)lysine. Succinyl-CoA + Enzyme N6-(dihydrolipoyl)lysine <=> CoA + [Dihydrolipoyllysine-residue succinyltransferase] S-succinyldihydrolipoyllysine (R02570, EC 2.3.1.61). Catalysed by 2-oxoglutarate dehydrogenase E2 component (dihydrolipoamide succinyltransferase): odhB (MUU74_12690), MUU74_12770.
6) Enzyme N6-(dihydrolipoyl)lysine <=> Enzyme N6-(lipoyl)lysine. Enzyme N6-(dihydrolipoyl)lysine + NAD+ <=> Enzyme N6-(lipoyl)lysine + NADH + H+ (R07618, EC 1.8.1.4). Catalysed by dihydrolipoyl dehydrogenase: lpdA (MUU74_11255), lpdA (MUU74_12500).
7) Succinyl-CoA <=> Succinate. ATP + Succinate + CoA <=> ADP + Orthophosphate + Succinyl-CoA (R00405, EC 6.2.1.5). Catalysed by succinyl-CoA synthetase alpha subunit: sucD (MUU74_09560); succinyl-CoA synthetase beta subunit: sucC (MUU74_08305).
8) Succinate <=> Fumarate. Quinone + Succinate <=> Hydroquinone + Fumarate (R02164, EC 1.3.5.1). Catalysed by succinate dehydrogenase flavoprotein subunit: MUU74_07375; succinate dehydrogenase iron-sulfur subunit: MUU74_07380; succinate dehydrogenase cytochrome b subunit: MUU74_07370, MUU74_14270.
9) Fumarate <=> (S)-Malate. (S)-Malate <=> Fumarate + H2O (R01082, EC 4.2.1.2). Catalysed by fumarate hydratase, class II: fumC (MUU74_05970).
10) (S)-Malate <=> Oxaloacetate. (S)-Malate + NAD+ <=> Oxaloacetate + NADH + H+ (R00342, EC 1.1.1.37). Catalysed by malate dehydrogenase: MUU74_09830. Alternatively: (S)-Malate + Quinone <=> Oxaloacetate + Hydroquinone (R00361, EC 1.1.5.4). Catalysed by malate dehydrogenase (quinone): mqo (MUU74_01440).

Valine/isoleucine biosynthesis, pyruvate => valine / 2-oxobutanoate => isoleucine (module M00019, complete in this genome):
1) Pyruvate <=> (S)-2-Acetolactate. (S)-2-Acetolactate + CO2 <=> 2 Pyruvate (R00226, EC 2.2.1.6). Catalysed by acetolactate synthase I/II/III large subunit: ilvB (MUU74_16790); acetolactate synthase I/III small subunit: MUU74_16785.
2) (S)-2-Acetolactate <=> 3-Hydroxy-3-methyl-2-oxobutanoic acid (R05071, EC 1.1.1.86). Catalysed by ketol-acid reductoisomerase: ilvC (MUU74_16780).
3) 3-Hydroxy-3-methyl-2-oxobutanoic acid => (R)-2,3-Dihydroxy-3-methylbutanoate. (R)-2,3-Dihydroxy-3-methylbutanoate + NADP+ <=> 3-Hydroxy-3-methyl-2-oxobutanoic acid + NADPH + H+ (R04440, EC 1.1.1.86). Catalysed by ketol-acid reductoisomerase: ilvC.
Alternative to steps 2-3: (S)-2-Acetolactate => (R)-2,3-Dihydroxy-3-methylbutanoate. (R)-2,3-Dihydroxy-3-methylbutanoate + NADP+ <=> (S)-2-Acetolactate + NADPH + H+ (R04439, EC 1.1.1.86). Catalysed by ketol-acid reductoisomerase: ilvC.
4) (R)-2,3-Dihydroxy-3-methylbutanoate <=> 3-Methyl-2-oxobutanoic acid. (R)-2,3-Dihydroxy-3-methylbutanoate <=> 3-Methyl-2-oxobutanoic acid + H2O (R04441, EC 4.2.1.9). Catalysed by dihydroxy-acid dehydratase: ilvD (MUU74_16795).
5) 3-Methyl-2-oxobutanoic acid <=> L-Valine. L-Valine + 2-Oxoglutarate <=> 3-Methyl-2-oxobutanoic acid + L-Glutamate (R01214, EC 2.6.1.42). Catalysed by branched-chain amino acid aminotransferase: MUU74_14750, ilvE (MUU74_16800).
6) New starting compound: 2-Oxobutanoate <=> (S)-2-Aceto-2-hydroxybutanoate. Pyruvate + 2-Oxobutanoate <=> (S)-2-Aceto-2-hydroxybutanoate + CO2 (R08648, EC 2.2.1.6). Catalysed by acetolactate synthase I/II/III large subunit: ilvB; acetolactate synthase I/III small subunit: MUU74_16785.
7) (S)-2-Aceto-2-hydroxybutanoate <=> (R)-3-Hydroxy-3-methyl-2-oxopentanoate (R05069, EC 1.1.1.86). Catalysed by ketol-acid reductoisomerase: ilvC.
8) (R)-3-Hydroxy-3-methyl-2-oxopentanoate => (R)-2,3-Dihydroxy-3-methylpentanoate. (R)-2,3-Dihydroxy-3-methylpentanoate + NADP+ <=> (R)-3-Hydroxy-3-methyl-2-oxopentanoate + NADPH + H+ (R05068, EC 1.1.1.86). Catalysed by ketol-acid reductoisomerase: ilvC.
9) (R)-2,3-Dihydroxy-3-methylpentanoate <=> (S)-3-Methyl-2-oxopentanoic acid. (R)-2,3-Dihydroxy-3-methylpentanoate <=> (S)-3-Methyl-2-oxopentanoic acid + H2O (R05070, EC 4.2.1.9). Catalysed by dihydroxy-acid dehydratase: ilvD.
10) (S)-3-Methyl-2-oxopentanoic acid <=> L-Isoleucine. L-Isoleucine + 2-Oxoglutarate <=> (S)-3-Methyl-2-oxopentanoic acid + L-Glutamate (R02199, EC 2.6.1.42). Catalysed by branched-chain amino acid aminotransferase: MUU74_14750, ilvE.

De novo purine biosynthesis, PRPP + glutamine => IMP (module M00048, complete in this genome):
1) 5-Phospho-alpha-D-ribose 1-diphosphate + L-Glutamine <=> 5-Phosphoribosylamine. 5-Phosphoribosylamine + Diphosphate + L-Glutamate <=> L-Glutamine + 5-Phospho-alpha-D-ribose 1-diphosphate + H2O (R01072, EC 2.4.2.14). Catalysed by amidophosphoribosyltransferase: purF (MUU74_13825).
2) 5-Phosphoribosylamine <=> 5'-Phosphoribosylglycinamide. ATP + 5-Phosphoribosylamine + Glycine <=> ADP + Orthophosphate + 5'-Phosphoribosylglycinamide (R04144, EC 6.3.4.13). Catalysed by phosphoribosylamine---glycine ligase: purD (MUU74_15600).
3) 5'-Phosphoribosylglycinamide <=> 5'-Phosphoribosyl-N-formylglycinamide. 10-Formyltetrahydrofolate + 5'-Phosphoribosylglycinamide <=> Tetrahydrofolate + 5'-Phosphoribosyl-N-formylglycinamide (R04325, EC 2.1.2.2). Catalysed by phosphoribosylglycinamide formyltransferase 1: purN (MUU74_15610).
4) 5'-Phosphoribosyl-N-formylglycinamide <=> 2-(Formamido)-N1-(5'-phosphoribosyl)acetamidine. ATP + 5'-Phosphoribosyl-N-formylglycinamide + L-Glutamine + H2O <=> ADP + Orthophosphate + 2-(Formamido)-N1-(5'-phosphoribosyl)acetamidine + L-Glutamate (R04463, EC 6.3.5.3). Catalysed by phosphoribosylformylglycinamidine synthase: MUU74_11520.
5) 2-(Formamido)-N1-(5'-phosphoribosyl)acetamidine <=> Aminoimidazole ribotide. ATP + 2-(Formamido)-N1-(5'-phosphoribosyl)acetamidine <=> ADP + Orthophosphate + Aminoimidazole ribotide (R04208, EC 6.3.3.1). Catalysed by phosphoribosylformylglycinamidine cyclo-ligase: purM (MUU74_15615).
6) Aminoimidazole ribotide <=> 5-Carboxyamino-1-(5-phospho-D-ribosyl)imidazole. ATP + Aminoimidazole ribotide + HCO3- <=> ADP + Orthophosphate + 5-Carboxyamino-1-(5-phospho-D-ribosyl)imidazole (R07404, EC 6.3.4.18). Catalysed by 5-(carboxyamino)imidazole ribonucleotide synthase: MUU74_10605.
7) 5-Carboxyamino-1-(5-phospho-D-ribosyl)imidazole <=> 1-(5-Phospho-D-ribosyl)-5-amino-4-imidazolecarboxylate (R07405, EC 5.4.99.18). Catalysed by 5-(carboxyamino)imidazole ribonucleotide mutase: purE (MUU74_10615).
8) 1-(5-Phospho-D-ribosyl)-5-amino-4-imidazolecarboxylate <=> 1-(5'-Phosphoribosyl)-5-amino-4-(N-succinocarboxamide)-imidazole. ATP + 1-(5-Phospho-D-ribosyl)-5-amino-4-imidazolecarboxylate + L-Aspartate <=> ADP + Orthophosphate + 1-(5'-Phosphoribosyl)-5-amino-4-(N-succinocarboxamide)-imidazole (R04591, EC 6.3.2.6). Catalysed by phosphoribosylaminoimidazole-succinocarboxamide synthase: MUU74_13830.
9) 1-(5'-Phosphoribosyl)-5-amino-4-(N-succinocarboxamide)-imidazole <=> 1-(5'-Phosphoribosyl)-5-amino-4-imidazolecarboxamide. 1-(5'-Phosphoribosyl)-5-amino-4-(N-succinocarboxamide)-imidazole <=> Fumarate + 1-(5'-Phosphoribosyl)-5-amino-4-imidazolecarboxamide (R04559, EC 4.3.2.2). Catalysed by adenylosuccinate lyase: purB (MUU74_11510).
10) 1-(5'-Phosphoribosyl)-5-amino-4-imidazolecarboxamide <=> 1-(5'-Phosphoribosyl)-5-formamido-4-imidazolecarboxamide. 10-Formyltetrahydrofolate + 1-(5'-Phosphoribosyl)-5-amino-4-imidazolecarboxamide <=> Tetrahydrofolate + 1-(5'-Phosphoribosyl)-5-formamido-4-imidazolecarboxamide (R04560, EC 2.1.2.3). Catalysed by phosphoribosylaminoimidazolecarboxamide formyltransferase / IMP cyclohydrolase: purH (MUU74_15605).
11) 1-(5'-Phosphoribosyl)-5-formamido-4-imidazolecarboxamide <=> IMP. IMP + H2O <=> 1-(5'-Phosphoribosyl)-5-formamido-4-imidazolecarboxamide (R01127, EC 3.5.4.10). Catalysed by phosphoribosylaminoimidazolecarboxamide formyltransferase / IMP cyclohydrolase: purH.

Histidine biosynthesis, PRPP => histidine (module M00026, complete in this genome):
1) 5-Phospho-alpha-D-ribose 1-diphosphate <=> 1-(5-Phospho-D-ribosyl)-ATP. 1-(5-Phospho-D-ribosyl)-ATP + Diphosphate <=> ATP + 5-Phospho-alpha-D-ribose 1-diphosphate (R01071, EC 2.4.2.17). Catalysed by ATP phosphoribosyltransferase: hisG (MUU74_13975).
2) 1-(5-Phospho-D-ribosyl)-ATP <=> Phosphoribosyl-AMP. 1-(5-Phospho-D-ribosyl)-ATP + H2O <=> Phosphoribosyl-AMP + Diphosphate (R04035, EC 3.6.1.31). Catalysed by phosphoribosyl-AMP cyclohydrolase / phosphoribosyl-ATP pyrophosphohydrolase: hisIE (MUU74_13935).
3) Phosphoribosyl-AMP <=> 5-(5-Phospho-D-ribosylaminoformimino)-1-(5-phosphoribosyl)-imidazole-4-carboxamide. Phosphoribosyl-AMP + H2O <=> 5-(5-Phospho-D-ribosylaminoformimino)-1-(5-phosphoribosyl)-imidazole-4-carboxamide (R04037, EC 3.5.4.19). Catalysed by phosphoribosyl-AMP cyclohydrolase / phosphoribosyl-ATP pyrophosphohydrolase: hisIE.
4) 5-(5-Phospho-D-ribosylaminoformimino)-1-(5-phosphoribosyl)-imidazole-4-carboxamide <=> N-(5'-Phospho-D-1'-ribulosylformimino)-5-amino-1-(5''-phospho-D-ribosyl)-4-imidazolecarboxamide (R04640, EC 5.3.1.16). Catalysed by phosphoribosylformimino-5-aminoimidazole carboxamide ribotide isomerase: hisA (MUU74_13945).
5) N-(5'-Phospho-D-1'-ribulosylformimino)-5-amino-1-(5''-phospho-D-ribosyl)-4-imidazolecarboxamide <=> D-erythro-1-(Imidazol-4-yl)glycerol 3-phosphate. N-(5'-Phospho-D-1'-ribulosylformimino)-5-amino-1-(5''-phospho-D-ribosyl)-4-imidazolecarboxamide + L-Glutamine <=> D-erythro-1-(Imidazol-4-yl)glycerol 3-phosphate + 1-(5'-Phosphoribosyl)-5-amino-4-imidazolecarboxamide + L-Glutamate (R04558, EC 4.3.2.10). Catalysed by imidazole glycerol-phosphate synthase subunit HisF: hisF (MUU74_13940); imidazole glycerol-phosphate synthase subunit HisH: hisH (MUU74_13950).
6) D-erythro-1-(Imidazol-4-yl)glycerol 3-phosphate <=> 3-(Imidazol-4-yl)-2-oxopropyl phosphate. D-erythro-1-(Imidazol-4-yl)glycerol 3-phosphate <=> 3-(Imidazol-4-yl)-2-oxopropyl phosphate + H2O (R03457, EC 4.2.1.19). Catalysed by imidazoleglycerol-phosphate dehydratase / histidinol-phosphatase: hisB (MUU74_13960).
7) 3-(Imidazol-4-yl)-2-oxopropyl phosphate <=> L-Histidinol phosphate. L-Histidinol phosphate + 2-Oxoglutarate <=> 3-(Imidazol-4-yl)-2-oxopropyl phosphate + L-Glutamate (R03243, EC 2.6.1.9). Catalysed by histidinol-phosphate aminotransferase: hisC (MUU74_13965).
8) L-Histidinol phosphate <=> L-Histidinol. L-Histidinol phosphate + H2O <=> L-Histidinol + Orthophosphate (R03013, EC 3.1.3.15). Catalysed by imidazoleglycerol-phosphate dehydratase / histidinol-phosphatase: hisB.
9) L-Histidinol <=> L-Histidinal. L-Histidinol + NAD+ <=> L-Histidinal + NADH + H+ (R03012, EC 1.1.1.23). Catalysed by histidinol dehydrogenase: hisD (MUU74_13970).
10) L-Histidinal <=> L-Histidine. L-Histidinal + H2O + NAD+ <=> L-Histidine + NADH + H+ (R01163, EC 1.1.1.23). Catalysed by histidinol dehydrogenase: hisD.

Glycolysis (Embden-Meyerhof pathway), glucose => pyruvate (module M00001, complete in this genome):
1) alpha-D-Glucose <=> alpha-D-Glucose 6-phosphate. ATP + alpha-D-Glucose <=> ADP + alpha-D-Glucose 6-phosphate (R01786, EC 2.7.1.2). Catalysed by glucokinase: MUU74_16915; glucokinase: MUU74_05590.
2) alpha-D-Glucose 6-phosphate <=> D-Fructose 6-phosphate (R13199, EC 5.3.1.9). Catalysed by glucose-6-phosphate isomerase: pgi (MUU74_06105).
3) D-Fructose 6-phosphate <=> D-Fructose 1,6-bisphosphate. ATP + D-Fructose 6-phosphate <=> ADP + D-Fructose 1,6-bisphosphate (R00756, EC 2.7.1.11). Catalysed by 6-phosphofructokinase 1: pfkA (MUU74_08275).
4) D-Fructose 1,6-bisphosphate <=> Glycerone phosphate + D-Glyceraldehyde 3-phosphate (R01068, EC 4.1.2.13). Catalysed by fructose-bisphosphate aldolase, class II: fbaA (MUU74_04835).
5) Glycerone phosphate <=> D-Glyceraldehyde 3-phosphate. D-Glyceraldehyde 3-phosphate <=> Glycerone phosphate (R01015, EC 5.3.1.1). Catalysed by triosephosphate isomerase (TIM): tpiA (MUU74_16830).
6) D-Glyceraldehyde 3-phosphate <=> 3-Phospho-D-glyceroyl phosphate. D-Glyceraldehyde 3-phosphate + Orthophosphate + NAD+ <=> 3-Phospho-D-glyceroyl phosphate + NADH + H+ (R01061, EC 1.2.1.12). Catalysed by glyceraldehyde 3-phosphate dehydrogenase (phosphorylating): gap (MUU74_08270).
7) 3-Phospho-D-glyceroyl phosphate <=> 3-Phospho-D-glycerate. ATP + 3-Phospho-D-glycerate <=> ADP + 3-Phospho-D-glyceroyl phosphate (R01512, EC 2.7.2.3). Catalysed by phosphoglycerate kinase: MUU74_05125.
8) 3-Phospho-D-glycerate <=> 2-Phospho-D-glycerate. 2-Phospho-D-glycerate <=> 3-Phospho-D-glycerate (R01518, EC 5.4.2.12). Catalysed by 2,3-bisphosphoglycerate-independent phosphoglycerate mutase: gpmI (MUU74_14515).
9) 2-Phospho-D-glycerate <=> Phosphoenolpyruvate. 2-Phospho-D-glycerate <=> Phosphoenolpyruvate + H2O (R00658, EC 4.2.1.11). Catalysed by enolase 1/2/3: eno (MUU74_02960).
10) Phosphoenolpyruvate <=> Pyruvate. ATP + Pyruvate <=> ADP + Phosphoenolpyruvate (R00200, EC 2.7.1.40). Catalysed by pyruvate kinase: pyk (MUU74_07455).

Deoxyribonucleotide biosynthesis, ADP/GDP/CDP/UDP => dATP/dGTP/dCTP/dUTP (module M00053, complete in this genome):
1) ADP <=> dADP. dADP + Thioredoxin disulfide + H2O <=> Thioredoxin + ADP (R02017, EC 1.17.4.1). Catalysed by ribonucleoside-diphosphate reductase alpha chain: MUU74_09230; ribonucleoside-diphosphate reductase beta chain: MUU74_09240.
2) dADP <=> dATP. ATP + dADP <=> ADP + dATP (R01137, EC 2.7.4.6). Catalysed by nucleoside-diphosphate kinase: MUU74_14790.
3) New starting compound: GDP <=> dGDP. dGDP + Thioredoxin disulfide + H2O <=> GDP + Thioredoxin (R02019, EC 1.17.4.1). Catalysed by ribonucleoside-diphosphate reductase alpha chain: MUU74_09230; ribonucleoside-diphosphate reductase beta chain: MUU74_09240.
4) dGDP <=> dGTP. ATP + dGDP <=> ADP + dGTP (R01857, EC 2.7.4.6). Catalysed by nucleoside-diphosphate kinase: MUU74_14790.
5) New starting compound: CDP <=> dCDP. dCDP + Thioredoxin disulfide + H2O <=> Thioredoxin + CDP (R02024, EC 1.17.4.1). Catalysed by ribonucleoside-diphosphate reductase alpha chain: MUU74_09230; ribonucleoside-diphosphate reductase beta chain: MUU74_09240.
6) dCDP <=> dCTP. ATP + dCDP <=> ADP + dCTP (R02326, EC 2.7.4.6). Catalysed by nucleoside-diphosphate kinase: MUU74_14790.
7) New starting compound: UDP <=> dUDP. dUDP + Thioredoxin disulfide + H2O <=> Thioredoxin + UDP (R02018, EC 1.17.4.1). Catalysed by ribonucleoside-diphosphate reductase alpha chain: MUU74_09230; ribonucleoside-diphosphate reductase beta chain: MUU74_09240.
8) dUDP <=> dUTP. ATP + dUDP <=> ADP + dUTP (R02331, EC 2.7.4.6). Catalysed by nucleoside-diphosphate kinase: MUU74_14790.

Gluconeogenesis, oxaloacetate => fructose-6P (module M00003, complete in this genome):
1) Oxaloacetate <=> Phosphoenolpyruvate. ATP + Oxaloacetate <=> ADP + Phosphoenolpyruvate + CO2 (R00341, EC 4.1.1.49). Catalysed by phosphoenolpyruvate carboxykinase (ATP): pckA (MUU74_03465), pckA (MUU74_16965), pckA (MUU74_17625).
2) Phosphoenolpyruvate <=> 2-Phospho-D-glycerate. Reaction R00658 (eno), as in step 9 of module M00001.
3) 2-Phospho-D-glycerate <=> 3-Phospho-D-glycerate. Reaction R01518 (gpmI), as in step 8 of module M00001.
4) 3-Phospho-D-glycerate <=> 3-Phospho-D-glyceroyl phosphate. Reaction R01512 (MUU74_05125), as in step 7 of module M00001.
5) 3-Phospho-D-glyceroyl phosphate <=> D-Glyceraldehyde 3-phosphate. Reaction R01061 (gap), as in step 6 of module M00001.
6) D-Glyceraldehyde 3-phosphate <=> Glycerone phosphate. Reaction R01015 (tpiA), as in step 5 of module M00001.
7) Glycerone phosphate + D-Glyceraldehyde 3-phosphate <=> D-Fructose 1,6-bisphosphate. Reaction R01068 (fbaA), as in step 4 of module M00001.
8) D-Fructose 1,6-bisphosphate <=> D-Fructose 6-phosphate. D-Fructose 1,6-bisphosphate + H2O <=> D-Fructose 6-phosphate + Orthophosphate (R00762, EC 3.1.3.11). Catalysed by fructose-1,6-bisphosphatase I: fbp (MUU74_10285).

Siroheme biosynthesis, glutamyl-tRNA => siroheme (module M00846, complete in this genome):
1) L-Glutamyl-tRNA(Glu) <=> (S)-4-Amino-5-oxopentanoate. L-Glutamyl-tRNA(Glu) + NADPH + H+ <=> (S)-4-Amino-5-oxopentanoate + tRNA(Glu) + NADP+ (R04109, EC 1.2.1.70). Catalysed by glutamyl-tRNA reductase: hemA (MUU74_04275).
2) (S)-4-Amino-5-oxopentanoate <=> 5-Aminolevulinate. 5-Aminolevulinate <=> (S)-4-Amino-5-oxopentanoate (R02272, EC 5.4.3.8). Catalysed by glutamate-1-semialdehyde 2,1-aminomutase: hemL (MUU74_10015).
3) 5-Aminolevulinate <=> Porphobilinogen. 2 5-Aminolevulinate <=> Porphobilinogen + 2 H2O (R00036, EC 4.2.1.24). Catalysed by porphobilinogen synthase: hemB (MUU74_09585).
4) Porphobilinogen <=> Hydroxymethylbilane. 4 Porphobilinogen + H2O <=> Hydroxymethylbilane + 4 Ammonia (R00084, EC 2.5.1.61). Catalysed by hydroxymethylbilane synthase: hemC (MUU74_04285).
5) Hydroxymethylbilane <=> Uroporphyrinogen III. Hydroxymethylbilane <=> Uroporphyrinogen III + H2O (R03165, EC 4.2.1.75). Catalysed by uroporphyrinogen-III synthase: MUU74_03960.
6) Uroporphyrinogen III <=> Precorrin 2. 2 S-Adenosyl-L-methionine + Uroporphyrinogen III <=> 2 S-Adenosyl-L-homocysteine + Precorrin 2 (R03194, EC 2.1.1.107). Catalysed by uroporphyrin-III C-methyltransferase / precorrin-2 dehydrogenase / sirohydrochlorin ferrochelatase: cobA (MUU74_13485).
7) Precorrin 2 <=> Sirohydrochlorin. Precorrin 2 + NAD+ <=> Sirohydrochlorin + NADH + H+ (R03947, EC 1.3.1.76). Catalysed by uroporphyrin-III C-methyltransferase / precorrin-2 dehydrogenase / sirohydrochlorin ferrochelatase: cobA.
8) Sirohydrochlorin <=> Siroheme. Siroheme + 2 H+ <=> Fe2+ + Sirohydrochlorin (R02864, EC 4.99.1.4). Catalysed by uroporphyrin-III C-methyltransferase / precorrin-2 dehydrogenase / sirohydrochlorin ferrochelatase: cobA.
